Sphingolipid metabolism in Saccharomyces cerevisiae S288C
Subsystem of ecModel_batch (SysBioChalmers/workshops), a genome-scale metabolic model of Saccharomyces cerevisiae S288C. It holds 100 reactions and 16 genes.

1. IPS phospholipase C (No1)
   H2O [endoplasmic reticulum] + mannosylinositol phosphorylceramide A (C24) [endoplasmic reticulum] + 1.3228e-05 prot_P40015 [cytoplasm] → ceramide-1 (C24) [endoplasmic reticulum] + mannose-1D-myo-inositol 1-phosphate [endoplasmic reticulum]
   Genes: ISC1 [YER019W]

2. ceramide-1 hydroxylase (24C) (No1)
   ceramide-1 (C24) [endoplasmic reticulum] + H+ [endoplasmic reticulum] + NADPH [endoplasmic reticulum] + oxygen [endoplasmic reticulum] + 3.0864e-07 prot_P38992 [cytoplasm] → ceramide-2 (C24) [endoplasmic reticulum] + H2O [endoplasmic reticulum] + NADP(+) [endoplasmic reticulum]
   Genes: SUR2 [YDR297W]

3. dihydroceramidase (No1)
   ceramide-2 (C24) [endoplasmic reticulum] + 1.7253e-06 prot_Q02896 [cytoplasm] → lignoceric acid [endoplasmic reticulum] + phytosphingosine [endoplasmic reticulum]
   Genes: YDC1 [YPL087W]

4. dihydroceramidase (No1)
   lignoceric acid [endoplasmic reticulum] + sphinganine [endoplasmic reticulum] + 1.7253e-06 prot_Q02896 [cytoplasm] → ceramide-1 (C24) [endoplasmic reticulum]
   Genes: YDC1 [YPL087W]

5. dihydroceramidase (reversible) (No1)
   ceramide-1 (C24) [endoplasmic reticulum] + 1.7253e-06 prot_Q02896 [cytoplasm] → lignoceric acid [endoplasmic reticulum] + sphinganine [endoplasmic reticulum]
   Genes: YDC1 [YPL087W]

6. phytoceramidase (No1)
   lignoceric acid [endoplasmic reticulum] + phytosphingosine [endoplasmic reticulum] + 1.7253e-06 prot_P38298 [cytoplasm] → ceramide-2 (C24) [endoplasmic reticulum]
   Genes: YPC1 [YBR183W]

7. ceramide-1 synthase (24C) (arm)
   sphinganine + tetracosanoyl-CoA → pmet_r_0263  (endoplasmic reticulum)
   Genes: (LAG1 [YHL003C] and LIP1 [YMR298W]) or (LAC1 [YKL008C] and LIP1 [YMR298W])

8. ceramide-1 synthase (24C) (No1)
   pmet_r_0263 [endoplasmic reticulum] + 0.0046922 prot_P38703 [cytoplasm] + 0.0046922 prot_Q03579 [cytoplasm] → ceramide-1 (C24) [endoplasmic reticulum] + coenzyme A [endoplasmic reticulum] + H+ [endoplasmic reticulum]
   Genes: LAG1 [YHL003C] and LIP1 [YMR298W]

9. ceramide-1 synthase (24C) (No2)
   pmet_r_0263 [endoplasmic reticulum] + 0.0046922 prot_Q03579 [cytoplasm] + 0.0046922 prot_P28496 [cytoplasm] → ceramide-1 (C24) [endoplasmic reticulum] + coenzyme A [endoplasmic reticulum] + H+ [endoplasmic reticulum]
   Genes: LAC1 [YKL008C] and LIP1 [YMR298W]

10. ceramide-1 synthase (26C) (arm)
   hexacosanoyl-CoA + sphinganine → pmet_r_0264  (endoplasmic reticulum)
   Genes: (LAG1 [YHL003C] and LIP1 [YMR298W]) or (LAC1 [YKL008C] and LIP1 [YMR298W])

11. ceramide-1 synthase (26C) (No1)
   0.0046922 prot_P38703 [cytoplasm] + 0.0046922 prot_Q03579 [cytoplasm] + pmet_r_0264 [endoplasmic reticulum] → ceramide-1 (C26) [endoplasmic reticulum] + coenzyme A [endoplasmic reticulum] + H+ [endoplasmic reticulum]
   Genes: LAG1 [YHL003C] and LIP1 [YMR298W]

12. ceramide-1 hydroxylase (26C) (No1)
   ceramide-1 (C26) [endoplasmic reticulum] + H+ [endoplasmic reticulum] + NADPH [endoplasmic reticulum] + oxygen [endoplasmic reticulum] + 3.0864e-07 prot_P38992 [cytoplasm] → ceramide-2 (C26) [endoplasmic reticulum] + H2O [endoplasmic reticulum] + NADP(+) [endoplasmic reticulum]
   Genes: SUR2 [YDR297W]

13. dihydroceramidase (No1)
   ceramide-2 (C26) [endoplasmic reticulum] + 1.7253e-06 prot_Q02896 [cytoplasm] → cerotic acid [endoplasmic reticulum] + phytosphingosine [endoplasmic reticulum]
   Genes: YDC1 [YPL087W]

14. dihydroceramidase (No1)
   cerotic acid [endoplasmic reticulum] + sphinganine [endoplasmic reticulum] + 1.7253e-06 prot_Q02896 [cytoplasm] → ceramide-1 (C26) [endoplasmic reticulum]
   Genes: YDC1 [YPL087W]

15. dihydroceramidase (reversible) (No1)
   ceramide-1 (C26) [endoplasmic reticulum] + 1.7253e-06 prot_Q02896 [cytoplasm] → cerotic acid [endoplasmic reticulum] + sphinganine [endoplasmic reticulum]
   Genes: YDC1 [YPL087W]

16. phytosphingosine synthesis (No1)
   H+ [endoplasmic reticulum] + NADPH [endoplasmic reticulum] + oxygen [endoplasmic reticulum] + sphinganine [endoplasmic reticulum] + 3.0864e-07 prot_P38992 [cytoplasm] → H2O [endoplasmic reticulum] + NADP(+) [endoplasmic reticulum] + phytosphingosine [endoplasmic reticulum]
   Genes: SUR2 [YDR297W]

17. ceramide-2 synthase (24C) (arm)
   phytosphingosine + tetracosanoyl-CoA → pmet_r_0265  (endoplasmic reticulum)
   Genes: (LAG1 [YHL003C] and LIP1 [YMR298W]) or (LAC1 [YKL008C] and LIP1 [YMR298W])

18. ceramide-2 synthase (24C) (No1)
   0.0046922 prot_P38703 [cytoplasm] + 0.0046922 prot_Q03579 [cytoplasm] + pmet_r_0265 [endoplasmic reticulum] → ceramide-2 (C24) [endoplasmic reticulum] + coenzyme A [endoplasmic reticulum] + H+ [endoplasmic reticulum]
   Genes: LAG1 [YHL003C] and LIP1 [YMR298W]

19. ceramide-2 synthase (24C) (No2)
   0.0046922 prot_Q03579 [cytoplasm] + 0.0046922 prot_P28496 [cytoplasm] + pmet_r_0265 [endoplasmic reticulum] → ceramide-2 (C24) [endoplasmic reticulum] + coenzyme A [endoplasmic reticulum] + H+ [endoplasmic reticulum]
   Genes: LAC1 [YKL008C] and LIP1 [YMR298W]

20. ceramide-2 synthase (26C) (arm)
   hexacosanoyl-CoA + phytosphingosine → pmet_r_0266  (endoplasmic reticulum)
   Genes: (LAG1 [YHL003C] and LIP1 [YMR298W]) or (LAC1 [YKL008C] and LIP1 [YMR298W])

21. ceramide-2 synthase (26C) (No1)
   0.0046922 prot_P38703 [cytoplasm] + 0.0046922 prot_Q03579 [cytoplasm] + pmet_r_0266 [endoplasmic reticulum] → ceramide-2 (C26) [endoplasmic reticulum] + coenzyme A [endoplasmic reticulum] + H+ [endoplasmic reticulum]
   Genes: LAG1 [YHL003C] and LIP1 [YMR298W]

22. ceramide-2 synthase (26C) (No2)
   0.0046922 prot_Q03579 [cytoplasm] + 0.0046922 prot_P28496 [cytoplasm] + pmet_r_0266 [endoplasmic reticulum] → ceramide-2 (C26) [endoplasmic reticulum] + coenzyme A [endoplasmic reticulum] + H+ [endoplasmic reticulum]
   Genes: LAC1 [YKL008C] and LIP1 [YMR298W]

23. sphingolipid long chain base kinase (phytosphingosine) (arm)
   ATP + phytosphingosine → pmet_r_1006  (endoplasmic reticulum)
   Genes: LCB5 [YLR260W] or LCB4 [YOR171C]

24. sphingolipid long chain base kinase (phytosphingosine) (No1)
   pmet_r_1006 [endoplasmic reticulum] + 0.0065053 prot_Q06147 [cytoplasm] → ADP [endoplasmic reticulum] + H+ [endoplasmic reticulum] + phytosphingosine 1-phosphate [endoplasmic reticulum]
   Genes: LCB5 [YLR260W]

25. Phytosphingosine phosphate lyase (No1)
   phytosphingosine 1-phosphate [endoplasmic reticulum] + 6.4599e-06 prot_Q05567 [cytoplasm] → 2-hydroxyhexadecanal [endoplasmic reticulum] + O-phosphoethanolamine [endoplasmic reticulum]
   Genes: DPL1 [YDR294C]

26. sphingoid base-phosphate phosphatase (phytosphingosine 1-phosphate) (arm)
   H2O + phytosphingosine 1-phosphate → pmet_r_1004  (endoplasmic reticulum)
   Genes: LCB3 [YJL134W] or YSR3 [YKR053C]

27. sphingoid base-phosphate phosphatase (phytosphingosine 1-phosphate) (No1)
   pmet_r_1004 [endoplasmic reticulum] + 3.3347e-07 prot_P47013 [cytoplasm] → phosphate [endoplasmic reticulum] + phytosphingosine [endoplasmic reticulum]
   Genes: LCB3 [YJL134W]

28. sphingoid base-phosphate phosphatase (phytosphingosine 1-phosphate) (No2)
   pmet_r_1004 [endoplasmic reticulum] + 3.3347e-07 prot_P23501 [cytoplasm] → phosphate [endoplasmic reticulum] + phytosphingosine [endoplasmic reticulum]
   Genes: YSR3 [YKR053C]

29. sphingolipid long chain base kinase (phytosphingosine) (No2)
   pmet_r_1006 [endoplasmic reticulum] + 0.0065053 prot_Q12246 [cytoplasm] → ADP [endoplasmic reticulum] + H+ [endoplasmic reticulum] + phytosphingosine 1-phosphate [endoplasmic reticulum]
   Genes: LCB4 [YOR171C]

30. sphingolipid long chain base kinase (sphinganine) (arm)
   ATP + sphinganine → pmet_r_1007  (endoplasmic reticulum)
   Genes: LCB5 [YLR260W] or LCB4 [YOR171C]

31. sphingolipid long chain base kinase (sphinganine) (No1)
   0.0065053 prot_Q06147 [cytoplasm] + pmet_r_1007 [endoplasmic reticulum] → ADP [endoplasmic reticulum] + H+ [endoplasmic reticulum] + sphinganine 1-phosphate [endoplasmic reticulum]
   Genes: LCB5 [YLR260W]

32. sphinganine phosphate lyase (No1)
   sphinganine 1-phosphate [endoplasmic reticulum] + 6.4599e-06 prot_Q05567 [cytoplasm] → hexadecanal [endoplasmic reticulum] + O-phosphoethanolamine [endoplasmic reticulum]
   Genes: DPL1 [YDR294C]

33. sphingoid base-phosphate phosphatase (sphinganine 1-phosphatase) (arm)
   H2O + sphinganine 1-phosphate → pmet_r_1005  (endoplasmic reticulum)
   Genes: LCB3 [YJL134W] or YSR3 [YKR053C]

34. sphingoid base-phosphate phosphatase (sphinganine 1-phosphatase) (No1)
   3.3347e-07 prot_P47013 [cytoplasm] + pmet_r_1005 [endoplasmic reticulum] → phosphate [endoplasmic reticulum] + sphinganine [endoplasmic reticulum]
   Genes: LCB3 [YJL134W]

35. sphingoid base-phosphate phosphatase (sphinganine 1-phosphatase) (No2)
   3.3347e-07 prot_P23501 [cytoplasm] + pmet_r_1005 [endoplasmic reticulum] → phosphate [endoplasmic reticulum] + sphinganine [endoplasmic reticulum]
   Genes: YSR3 [YKR053C]

36. sphingolipid long chain base kinase (sphinganine) (No2)
   0.0065053 prot_Q12246 [cytoplasm] + pmet_r_1007 [endoplasmic reticulum] → ADP [endoplasmic reticulum] + H+ [endoplasmic reticulum] + sphinganine 1-phosphate [endoplasmic reticulum]
   Genes: LCB4 [YOR171C]

37. ceramide-1 synthase (26C) (No2)
   0.0046922 prot_Q03579 [cytoplasm] + 0.0046922 prot_P28496 [cytoplasm] + pmet_r_0264 [endoplasmic reticulum] → ceramide-1 (C26) [endoplasmic reticulum] + coenzyme A [endoplasmic reticulum] + H+ [endoplasmic reticulum]
   Genes: LAC1 [YKL008C] and LIP1 [YMR298W]

38. IPS phospholipase C (No1)
   H2O [endoplasmic reticulum] + mannosylinositol phosphorylceramide A (C26) [endoplasmic reticulum] + 1.3228e-05 prot_P40015 [cytoplasm] → ceramide-1 (C26) [endoplasmic reticulum] + mannose-1D-myo-inositol 1-phosphate [endoplasmic reticulum]
   Genes: ISC1 [YER019W]

39. IPS phospholipase C (No1)
   H2O [endoplasmic reticulum] + mannosylinositol phosphorylceramide B' (C24) [endoplasmic reticulum] + 1.3228e-05 prot_P40015 [cytoplasm] → ceramide-2' (C24) [endoplasmic reticulum] + mannose-1D-myo-inositol 1-phosphate [endoplasmic reticulum]
   Genes: ISC1 [YER019W]

40. IPS phospholipase C (No1)
   H2O [endoplasmic reticulum] + mannosylinositol phosphorylceramide B' (C26) [endoplasmic reticulum] + 1.3228e-05 prot_P40015 [cytoplasm] → ceramide-2' (C26) [endoplasmic reticulum] + mannose-1D-myo-inositol 1-phosphate [endoplasmic reticulum]
   Genes: ISC1 [YER019W]

41. IPS phospholipase C (No1)
   H2O [endoplasmic reticulum] + mannosylinositol phosphorylceramide B (C24) [endoplasmic reticulum] + 1.3228e-05 prot_P40015 [cytoplasm] → ceramide-2 (C24) [endoplasmic reticulum] + mannose-1D-myo-inositol 1-phosphate [endoplasmic reticulum]
   Genes: ISC1 [YER019W]

42. IPS phospholipase C (No1)
   H2O [endoplasmic reticulum] + mannosylinositol phosphorylceramide B (C26) [endoplasmic reticulum] + 1.3228e-05 prot_P40015 [cytoplasm] → ceramide-2 (C26) [endoplasmic reticulum] + mannose-1D-myo-inositol 1-phosphate [endoplasmic reticulum]
   Genes: ISC1 [YER019W]

43. IPS phospholipase C (No1)
   H2O [endoplasmic reticulum] + mannosylinositol phosphorylceramide C (C24) [endoplasmic reticulum] + 1.3228e-05 prot_P40015 [cytoplasm] → ceramide-3 (C24) [endoplasmic reticulum] + mannose-1D-myo-inositol 1-phosphate [endoplasmic reticulum]
   Genes: ISC1 [YER019W]

44. IPS phospholipase C (No1)
   H2O [endoplasmic reticulum] + mannosylinositol phosphorylceramide C (C26) [endoplasmic reticulum] + 1.3228e-05 prot_P40015 [cytoplasm] → ceramide-3 (C26) [endoplasmic reticulum] + mannose-1D-myo-inositol 1-phosphate [endoplasmic reticulum]
   Genes: ISC1 [YER019W]

45. IPS phospholipase C (No1)
   H2O [endoplasmic reticulum] + mannosylinositol phosphorylceramide D (C24) [endoplasmic reticulum] + 1.3228e-05 prot_P40015 [cytoplasm] → ceramide-4 (C24) [endoplasmic reticulum] + mannose-1D-myo-inositol 1-phosphate [endoplasmic reticulum]
   Genes: ISC1 [YER019W]

46. IPS phospholipase C (No1)
   H2O [endoplasmic reticulum] + mannosylinositol phosphorylceramide D (C26) [endoplasmic reticulum] + 1.3228e-05 prot_P40015 [cytoplasm] → ceramide-4 (C26) [endoplasmic reticulum] + mannose-1D-myo-inositol 1-phosphate [endoplasmic reticulum]
   Genes: ISC1 [YER019W]

47. IPS phospholipase C (No1)
   H2O [endoplasmic reticulum] + inositol phosphomannosylinositol phosphoceramide A (C24) [endoplasmic reticulum] + 1.3228e-05 prot_P40015 [cytoplasm] → ceramide-1 (C24) [endoplasmic reticulum] + mannose-(1D-myo-inositol 1-phosphate)2 [endoplasmic reticulum]
   Genes: ISC1 [YER019W]

48. IPS phospholipase C (No1)
   H2O [endoplasmic reticulum] + inositol phosphomannosylinositol phosphoceramide A (C26) [endoplasmic reticulum] + 1.3228e-05 prot_P40015 [cytoplasm] → ceramide-1 (C26) [endoplasmic reticulum] + mannose-(1D-myo-inositol 1-phosphate)2 [endoplasmic reticulum]
   Genes: ISC1 [YER019W]

49. IPS phospholipase C (No1)
   H2O [endoplasmic reticulum] + inositol phosphomannosylinositol phosphoceramide B' (C24) [endoplasmic reticulum] + 1.3228e-05 prot_P40015 [cytoplasm] → ceramide-2' (C24) [endoplasmic reticulum] + mannose-(1D-myo-inositol 1-phosphate)2 [endoplasmic reticulum]
   Genes: ISC1 [YER019W]

50. IPS phospholipase C (No1)
   H2O [endoplasmic reticulum] + inositol phosphomannosylinositol phosphoceramide B' (C26) [endoplasmic reticulum] + 1.3228e-05 prot_P40015 [cytoplasm] → ceramide-2' (C26) [endoplasmic reticulum] + mannose-(1D-myo-inositol 1-phosphate)2 [endoplasmic reticulum]
   Genes: ISC1 [YER019W]

51. IPS phospholipase C (No1)
   H2O [endoplasmic reticulum] + inositol phosphomannosylinositol phosphoceramide B (C24) [endoplasmic reticulum] + 1.3228e-05 prot_P40015 [cytoplasm] → ceramide-2 (C24) [endoplasmic reticulum] + mannose-(1D-myo-inositol 1-phosphate)2 [endoplasmic reticulum]
   Genes: ISC1 [YER019W]

52. IPS phospholipase C (No1)
   H2O [endoplasmic reticulum] + inositol phosphomannosylinositol phosphoceramide B (C26) [endoplasmic reticulum] + 1.3228e-05 prot_P40015 [cytoplasm] → ceramide-2 (C26) [endoplasmic reticulum] + mannose-(1D-myo-inositol 1-phosphate)2 [endoplasmic reticulum]
   Genes: ISC1 [YER019W]

53. IPS phospholipase C (No1)
   H2O [endoplasmic reticulum] + inositol phosphomannosylinositol phosphoceramide C (C24) [endoplasmic reticulum] + 1.3228e-05 prot_P40015 [cytoplasm] → ceramide-3 (C24) [endoplasmic reticulum] + mannose-(1D-myo-inositol 1-phosphate)2 [endoplasmic reticulum]
   Genes: ISC1 [YER019W]

54. IPS phospholipase C (No1)
   H2O [endoplasmic reticulum] + inositol phosphomannosylinositol phosphoceramide C (C26) [endoplasmic reticulum] + 1.3228e-05 prot_P40015 [cytoplasm] → ceramide-3 (C26) [endoplasmic reticulum] + mannose-(1D-myo-inositol 1-phosphate)2 [endoplasmic reticulum]
   Genes: ISC1 [YER019W]

55. IPS phospholipase C (No1)
   H2O [endoplasmic reticulum] + inositol phosphomannosylinositol phosphoceramide D (C24) [endoplasmic reticulum] + 1.3228e-05 prot_P40015 [cytoplasm] → ceramide-4 (C24) [endoplasmic reticulum] + mannose-(1D-myo-inositol 1-phosphate)2 [endoplasmic reticulum]
   Genes: ISC1 [YER019W]

56. IPS phospholipase C (No1)
   H2O [endoplasmic reticulum] + inositol phosphomannosylinositol phosphoceramide D (C26) [endoplasmic reticulum] + 1.3228e-05 prot_P40015 [cytoplasm] → ceramide-4 (C26) [endoplasmic reticulum] + mannose-(1D-myo-inositol 1-phosphate)2 [endoplasmic reticulum]
   Genes: ISC1 [YER019W]

57. IPS phospholipase C (No1)
   H2O [mitochondrion] + inositol-P-ceramide A (C24) [mitochondrion] + 1.3228e-05 prot_P40015 [cytoplasm] → 1D-myo-inositol 3-phosphate [mitochondrion] + ceramide-1 (C24) [mitochondrion]
   Genes: ISC1 [YER019W]

58. IPS phospholipase C (No1)
   H2O [mitochondrion] + inositol-P-ceramide A (C26) [mitochondrion] + 1.3228e-05 prot_P40015 [cytoplasm] → 1D-myo-inositol 3-phosphate [mitochondrion] + ceramide-1 (C26) [mitochondrion]
   Genes: ISC1 [YER019W]

59. IPS phospholipase C (No1)
   H2O [mitochondrion] + inositol-P-ceramide B' (C24) [mitochondrion] + 1.3228e-05 prot_P40015 [cytoplasm] → 1D-myo-inositol 3-phosphate [mitochondrion] + ceramide-2' (C24) [mitochondrion]
   Genes: ISC1 [YER019W]

60. IPS phospholipase C (No1)
   H2O [mitochondrion] + inositol-P-ceramide B' (C26) [mitochondrion] + 1.3228e-05 prot_P40015 [cytoplasm] → 1D-myo-inositol 3-phosphate [mitochondrion] + ceramide-2' (C26) [mitochondrion]
   Genes: ISC1 [YER019W]

61. IPS phospholipase C (No1)
   H2O [mitochondrion] + inositol-P-ceramide B (C24) [mitochondrion] + 1.3228e-05 prot_P40015 [cytoplasm] → 1D-myo-inositol 3-phosphate [mitochondrion] + ceramide-2 (C24) [mitochondrion]
   Genes: ISC1 [YER019W]

62. IPS phospholipase C (No1)
   H2O [mitochondrion] + inositol-P-ceramide B (C26) [mitochondrion] + 1.3228e-05 prot_P40015 [cytoplasm] → 1D-myo-inositol 3-phosphate [mitochondrion] + ceramide-2 (C26) [mitochondrion]
   Genes: ISC1 [YER019W]

63. IPS phospholipase C (No1)
   H2O [mitochondrion] + inositol-P-ceramide C (C24) [mitochondrion] + 1.3228e-05 prot_P40015 [cytoplasm] → 1D-myo-inositol 3-phosphate [mitochondrion] + ceramide-3 (C24) [mitochondrion]
   Genes: ISC1 [YER019W]

64. IPS phospholipase C (No1)
   H2O [mitochondrion] + inositol-P-ceramide C (C26) [mitochondrion] + 1.3228e-05 prot_P40015 [cytoplasm] → 1D-myo-inositol 3-phosphate [mitochondrion] + ceramide-3 (C26) [mitochondrion]
   Genes: ISC1 [YER019W]

65. IPS phospholipase C (No1)
   H2O [mitochondrion] + inositol-P-ceramide D (C24) [mitochondrion] + 1.3228e-05 prot_P40015 [cytoplasm] → 1D-myo-inositol 3-phosphate [mitochondrion] + ceramide-4 (C24) [mitochondrion]
   Genes: ISC1 [YER019W]

66. IPS phospholipase C (No1)
   H2O [mitochondrion] + inositol-P-ceramide D (C26) [mitochondrion] + 1.3228e-05 prot_P40015 [cytoplasm] → 1D-myo-inositol 3-phosphate [mitochondrion] + ceramide-4 (C26) [mitochondrion]
   Genes: ISC1 [YER019W]

67. IPS phospholipase C (No1)
   H2O [mitochondrion] + mannosylinositol phosphorylceramide A (C24) [mitochondrion] + 1.3228e-05 prot_P40015 [cytoplasm] → ceramide-1 (C24) [mitochondrion] + mannose-1D-myo-inositol 1-phosphate [mitochondrion]
   Genes: ISC1 [YER019W]

68. IPS phospholipase C (No1)
   H2O [mitochondrion] + mannosylinositol phosphorylceramide A (C26) [mitochondrion] + 1.3228e-05 prot_P40015 [cytoplasm] → ceramide-1 (C26) [mitochondrion] + mannose-1D-myo-inositol 1-phosphate [mitochondrion]
   Genes: ISC1 [YER019W]

69. IPS phospholipase C (No1)
   H2O [mitochondrion] + mannosylinositol phosphorylceramide B' (C24) [mitochondrion] + 1.3228e-05 prot_P40015 [cytoplasm] → ceramide-2' (C24) [mitochondrion] + mannose-1D-myo-inositol 1-phosphate [mitochondrion]
   Genes: ISC1 [YER019W]

70. IPS phospholipase C (No1)
   H2O [mitochondrion] + mannosylinositol phosphorylceramide B' (C26) [mitochondrion] + 1.3228e-05 prot_P40015 [cytoplasm] → ceramide-2' (C26) [mitochondrion] + mannose-1D-myo-inositol 1-phosphate [mitochondrion]
   Genes: ISC1 [YER019W]

71. IPS phospholipase C (No1)
   H2O [mitochondrion] + mannosylinositol phosphorylceramide B (C24) [mitochondrion] + 1.3228e-05 prot_P40015 [cytoplasm] → ceramide-2 (C24) [mitochondrion] + mannose-1D-myo-inositol 1-phosphate [mitochondrion]
   Genes: ISC1 [YER019W]

72. IPS phospholipase C (No1)
   H2O [mitochondrion] + mannosylinositol phosphorylceramide B (C26) [mitochondrion] + 1.3228e-05 prot_P40015 [cytoplasm] → ceramide-2 (C26) [mitochondrion] + mannose-1D-myo-inositol 1-phosphate [mitochondrion]
   Genes: ISC1 [YER019W]

73. IPS phospholipase C (No1)
   H2O [mitochondrion] + mannosylinositol phosphorylceramide C (C24) [mitochondrion] + 1.3228e-05 prot_P40015 [cytoplasm] → ceramide-3 (C24) [mitochondrion] + mannose-1D-myo-inositol 1-phosphate [mitochondrion]
   Genes: ISC1 [YER019W]

74. IPS phospholipase C (No1)
   H2O [mitochondrion] + mannosylinositol phosphorylceramide C (C26) [mitochondrion] + 1.3228e-05 prot_P40015 [cytoplasm] → ceramide-3 (C26) [mitochondrion] + mannose-1D-myo-inositol 1-phosphate [mitochondrion]
   Genes: ISC1 [YER019W]

75. IPS phospholipase C (No1)
   H2O [mitochondrion] + mannosylinositol phosphorylceramide D (C24) [mitochondrion] + 1.3228e-05 prot_P40015 [cytoplasm] → ceramide-4 (C24) [mitochondrion] + mannose-1D-myo-inositol 1-phosphate [mitochondrion]
   Genes: ISC1 [YER019W]

76. IPS phospholipase C (No1)
   H2O [mitochondrion] + mannosylinositol phosphorylceramide D (C26) [mitochondrion] + 1.3228e-05 prot_P40015 [cytoplasm] → ceramide-4 (C26) [mitochondrion] + mannose-1D-myo-inositol 1-phosphate [mitochondrion]
   Genes: ISC1 [YER019W]

77. IPS phospholipase C (No1)
   H2O [mitochondrion] + inositol phosphomannosylinositol phosphoceramide A (C24) [mitochondrion] + 1.3228e-05 prot_P40015 [cytoplasm] → ceramide-1 (C24) [mitochondrion] + mannose-(1D-myo-inositol 1-phosphate)2 [mitochondrion]
   Genes: ISC1 [YER019W]

78. IPS phospholipase C (No1)
   H2O [mitochondrion] + inositol phosphomannosylinositol phosphoceramide A (C26) [mitochondrion] + 1.3228e-05 prot_P40015 [cytoplasm] → ceramide-1 (C26) [mitochondrion] + mannose-(1D-myo-inositol 1-phosphate)2 [mitochondrion]
   Genes: ISC1 [YER019W]

79. IPS phospholipase C (No1)
   H2O [mitochondrion] + inositol phosphomannosylinositol phosphoceramide B' (C24) [mitochondrion] + 1.3228e-05 prot_P40015 [cytoplasm] → ceramide-2' (C24) [mitochondrion] + mannose-(1D-myo-inositol 1-phosphate)2 [mitochondrion]
   Genes: ISC1 [YER019W]

80. IPS phospholipase C (No1)
   H2O [mitochondrion] + inositol phosphomannosylinositol phosphoceramide B' (C26) [mitochondrion] + 1.3228e-05 prot_P40015 [cytoplasm] → ceramide-2' (C26) [mitochondrion] + mannose-(1D-myo-inositol 1-phosphate)2 [mitochondrion]
   Genes: ISC1 [YER019W]

81. IPS phospholipase C (No1)
   H2O [mitochondrion] + inositol phosphomannosylinositol phosphoceramide B (C24) [mitochondrion] + 1.3228e-05 prot_P40015 [cytoplasm] → ceramide-2 (C24) [mitochondrion] + mannose-(1D-myo-inositol 1-phosphate)2 [mitochondrion]
   Genes: ISC1 [YER019W]

82. IPS phospholipase C (No1)
   H2O [mitochondrion] + inositol phosphomannosylinositol phosphoceramide B (C26) [mitochondrion] + 1.3228e-05 prot_P40015 [cytoplasm] → ceramide-2 (C26) [mitochondrion] + mannose-(1D-myo-inositol 1-phosphate)2 [mitochondrion]
   Genes: ISC1 [YER019W]

83. IPS phospholipase C (No1)
   H2O [mitochondrion] + inositol phosphomannosylinositol phosphoceramide C (C24) [mitochondrion] + 1.3228e-05 prot_P40015 [cytoplasm] → ceramide-3 (C24) [mitochondrion] + mannose-(1D-myo-inositol 1-phosphate)2 [mitochondrion]
   Genes: ISC1 [YER019W]

84. IPS phospholipase C (No1)
   H2O [mitochondrion] + inositol phosphomannosylinositol phosphoceramide C (C26) [mitochondrion] + 1.3228e-05 prot_P40015 [cytoplasm] → ceramide-3 (C26) [mitochondrion] + mannose-(1D-myo-inositol 1-phosphate)2 [mitochondrion]
   Genes: ISC1 [YER019W]

85. IPS phospholipase C (No1)
   H2O [mitochondrion] + inositol phosphomannosylinositol phosphoceramide D (C24) [mitochondrion] + 1.3228e-05 prot_P40015 [cytoplasm] → ceramide-4 (C24) [mitochondrion] + mannose-(1D-myo-inositol 1-phosphate)2 [mitochondrion]
   Genes: ISC1 [YER019W]

86. IPS phospholipase C (No1)
   H2O [mitochondrion] + inositol phosphomannosylinositol phosphoceramide D (C26) [mitochondrion] + 1.3228e-05 prot_P40015 [cytoplasm] → ceramide-4 (C26) [mitochondrion] + mannose-(1D-myo-inositol 1-phosphate)2 [mitochondrion]
   Genes: ISC1 [YER019W]

87. IPS phospholipase C (No1)
   H2O [endoplasmic reticulum] + inositol-P-ceramide A (C24) [endoplasmic reticulum] + 1.3228e-05 prot_P40015 [cytoplasm] → 1D-myo-inositol 1-phosphate [endoplasmic reticulum] + ceramide-1 (C24) [endoplasmic reticulum]
   Genes: ISC1 [YER019W]

88. IPS phospholipase C (No1)
   H2O [endoplasmic reticulum] + inositol-P-ceramide A (C26) [endoplasmic reticulum] + 1.3228e-05 prot_P40015 [cytoplasm] → 1D-myo-inositol 1-phosphate [endoplasmic reticulum] + ceramide-1 (C26) [endoplasmic reticulum]
   Genes: ISC1 [YER019W]

89. IPS phospholipase C (No1)
   H2O [endoplasmic reticulum] + inositol-P-ceramide B' (C24) [endoplasmic reticulum] + 1.3228e-05 prot_P40015 [cytoplasm] → 1D-myo-inositol 1-phosphate [endoplasmic reticulum] + ceramide-2' (C24) [endoplasmic reticulum]
   Genes: ISC1 [YER019W]

90. IPS phospholipase C (No1)
   H2O [endoplasmic reticulum] + inositol-P-ceramide B' (C26) [endoplasmic reticulum] + 1.3228e-05 prot_P40015 [cytoplasm] → 1D-myo-inositol 1-phosphate [endoplasmic reticulum] + ceramide-2' (C26) [endoplasmic reticulum]
   Genes: ISC1 [YER019W]

91. IPS phospholipase C (No1)
   H2O [endoplasmic reticulum] + inositol-P-ceramide B (C24) [endoplasmic reticulum] + 1.3228e-05 prot_P40015 [cytoplasm] → 1D-myo-inositol 1-phosphate [endoplasmic reticulum] + ceramide-2 (C24) [endoplasmic reticulum]
   Genes: ISC1 [YER019W]

92. IPS phospholipase C (No1)
   H2O [endoplasmic reticulum] + inositol-P-ceramide B (C26) [endoplasmic reticulum] + 1.3228e-05 prot_P40015 [cytoplasm] → 1D-myo-inositol 1-phosphate [endoplasmic reticulum] + ceramide-2 (C26) [endoplasmic reticulum]
   Genes: ISC1 [YER019W]

93. IPS phospholipase C (No1)
   H2O [endoplasmic reticulum] + inositol-P-ceramide C (C24) [endoplasmic reticulum] + 1.3228e-05 prot_P40015 [cytoplasm] → 1D-myo-inositol 1-phosphate [endoplasmic reticulum] + ceramide-3 (C24) [endoplasmic reticulum]
   Genes: ISC1 [YER019W]

94. IPS phospholipase C (No1)
   H2O [endoplasmic reticulum] + inositol-P-ceramide C (C26) [endoplasmic reticulum] + 1.3228e-05 prot_P40015 [cytoplasm] → 1D-myo-inositol 1-phosphate [endoplasmic reticulum] + ceramide-3 (C26) [endoplasmic reticulum]
   Genes: ISC1 [YER019W]

95. IPS phospholipase C (No1)
   H2O [endoplasmic reticulum] + inositol-P-ceramide D (C24) [endoplasmic reticulum] + 1.3228e-05 prot_P40015 [cytoplasm] → 1D-myo-inositol 1-phosphate [endoplasmic reticulum] + ceramide-4 (C24) [endoplasmic reticulum]
   Genes: ISC1 [YER019W]

96. IPS phospholipase C (No1)
   H2O [endoplasmic reticulum] + inositol-P-ceramide D (C26) [endoplasmic reticulum] + 1.3228e-05 prot_P40015 [cytoplasm] → 1D-myo-inositol 1-phosphate [endoplasmic reticulum] + ceramide-4 (C26) [endoplasmic reticulum]
   Genes: ISC1 [YER019W]

97. serine palmitotransferase (arm)
   L-serine + palmitoyl-CoA → pmet_r_0993  (endoplasmic reticulum)
   Genes: (TSC3 [YBR058C-A] and LCB2 [YDR062W] and LCB1 [YMR296C]) or (LCB2 [YDR062W] and LCB1 [YMR296C])

98. serine palmitotransferase (No1)
   pmet_r_0993 [endoplasmic reticulum] + 0.00018038 prot_P25045 [cytoplasm] + 0.00018038 prot_P40970 [cytoplasm] + 0.00018038 prot_Q3E790 [cytoplasm] → 3-ketosphinganine [endoplasmic reticulum] + carbon dioxide [endoplasmic reticulum] + coenzyme A [endoplasmic reticulum]
   Genes: TSC3 [YBR058C-A] and LCB2 [YDR062W] and LCB1 [YMR296C]

99. 3-dehydrosphinganine reductase (No1)
   3-ketosphinganine [endoplasmic reticulum] + 2 H+ [endoplasmic reticulum] + NADPH [endoplasmic reticulum] + 0.00025961 prot_P38342 [cytoplasm] → NADP(+) [endoplasmic reticulum] + sphinganine [endoplasmic reticulum]
   Genes: TSC10 [YBR265W]

100. serine palmitotransferase (No2)
   pmet_r_0993 [endoplasmic reticulum] + 0.00018038 prot_P25045 [cytoplasm] + 0.00018038 prot_P40970 [cytoplasm] → 3-ketosphinganine [endoplasmic reticulum] + carbon dioxide [endoplasmic reticulum] + coenzyme A [endoplasmic reticulum]
   Genes: LCB2 [YDR062W] and LCB1 [YMR296C]

Genes: TSC10, SUR2, LAG1, LIP1, LAC1, YDC1, ISC1, YPC1, DPL1, TSC3, LCB2, LCB1, LCB3, YSR3, LCB5, LCB4